One subsystem of Oscillatoria-nigro-viridis (paromita98/RECONSTRUCTION-OF-GENOME-SCALE-METABOLIC-MODEL), a genome-scale metabolic model of an organism or community that the file does not name: 8 reactions.

1. chitobiose N-acetylglucosaminohydrolase, EC 3.2.1.52, 3.2.1.29, 3.2.1.30
   H2O + Chitobiose -> 2 N-Acetyl-D-glucosamine  (cytosol)

2. beta-D-Galactosyl-1,4-beta-D-glucosylceramide N-acetylhexosaminohydrolase, EC 3.2.1.52, 3.2.1.29, 3.2.1.30
   H2O + GA2 -> N-Acetyl-D-chondrosamine + LacCer  (cytosol)

3. Trihexosylceramide N-acetylhexosaminohydrolase, EC 3.2.1.52, 3.2.1.29, 3.2.1.30
   H2O + Globoside -> N-Acetyl-D-chondrosamine + Trihexosylceramide  (cytosol)

4. N-Acetyl-D-galactosaminyl-(N-acetylneuraminyl)-D-galactosyl-D- glucosylceramide N-acetylhexosaminohydrolase, EC 3.2.1.52, 3.2.1.29, 3.2.1.30
   H2O + GM2 -> N-Acetyl-D-chondrosamine + GM3  (cytosol)

5. chitobiose N-acetylglucosaminohydrolase, EC 3.2.1.52, 3.2.1.29, 3.2.1.30
   H2O + Chitobiose -> 2 N-Acetyl-beta-D-glucosamine  (cytosol)

6. beta-D-Galactosyl-1,4-beta-D-glucosylceramide N-acetylhexosaminohydrolase, EC 3.2.1.52, 3.2.1.29, 3.2.1.30
   H2O + GA2 -> LacCer + N-Acetyl-beta-D-galactosamine  (cytosol)

7. Trihexosylceramide N-acetylhexosaminohydrolase, EC 3.2.1.52, 3.2.1.29, 3.2.1.30
   H2O + Globoside -> Trihexosylceramide + N-Acetyl-beta-D-galactosamine  (cytosol)

8. N-Acetyl-D-galactosaminyl-(N-acetylneuraminyl)-D-galactosyl-D- glucosylceramide N-acetylhexosaminohydrolase, EC 3.2.1.52, 3.2.1.29, 3.2.1.30
   H2O + GM2 -> GM3 + N-Acetyl-beta-D-galactosamine  (cytosol)

Subsystem: chitin degradation III (Serratia)